One subsystem of EMBL GEMs Clostridium sulfidigenes 113A, a genome-scale metabolic model of Clostridium sulfidigenes 113A: 5 reactions and 5 genes.
The model file names no subsystems; reactions are grouped by the subsystem or pathway that their identifiers have in BiGG, VMH, KEGG or MetaCyc, so a group may be only a fragment of its pathway.

reaction | equation | compartment | EC | gene rule | PMID
Malic enzyme (NAD) | L-Malate + NAD+ → CO2 + NADH + Pyruvate | cytosol | 1.1.1.39 | WP_035129584.1 | -
Malic enzyme (NADP) | L-Malate + NADP+ → CO2 + NADPH + Pyruvate | cytosol | 1.1.1.40 | WP_035129584.1 | -
Inorganic diphosphatase | H2O + Diphosphate → H+ + 2 Phosphate | cytosol | 3.6.1.1 | WP_035129272.1 or WP_035132578.1 or WP_035135853.1 | -
Inorganic triphosphatase | H2O + Inorganic triphosphate → H+ + Phosphate + Diphosphate | cytosol | 3.6.1.25 | WP_035132578.1 or WP_035135853.1 | -
Phosphoenolpyruvate carboxykinase | ATP + Oxaloacetate → ADP + CO2 + Phosphoenolpyruvate | cytosol | 4.1.1.49 | WP_035135614.1 | -

Genes: WP_035129584.1, WP_035129272.1, WP_035132578.1, WP_035135853.1, WP_035135614.1

Subsystem: Anaplerotic Reactions